One subsystem of Path2Models BMID000000142397, a genome-scale metabolic model of Listeria monocytogenes SLCC7179: 2 reactions and 2 genes.
The model assigns no subsystems; reactions are grouped by the KEGG pathway of their KEGG reaction, so a group may be only a fragment of its pathway. Arrows are two-way because the pipeline did not curate directions.

reaction | equation | compartment | EC | gene rule | PMID
L-Phenylalanine:2-oxoglutarate aminotransferase | 2-oxoglutarate + L-phenylalanine ⇌ keto-phenylpyruvate + L-glutamate | intracellular | 2.6.1.1, 2.6.1.24, 2.6.1.42, 2.6.1.5, 2.6.1.57, 2.6.1.58, 2.6.1.60, 2.6.1.7, 2.6.1.9 | LMOSLCC7179_1897 or LMOSLCC7179_1869 | -
L-phenylalanine:pyruvate aminotransferase | pyruvate + L-phenylalanine ⇌ keto-phenylpyruvate + L-alanine zwitterion | intracellular | 2.6.1.58 | LMOSLCC7179_1869 or LMOSLCC7179_1897 | -

Genes: LMOSLCC7179_1897, LMOSLCC7179_1869

Subsystem: Tropane, piperidine and pyridine alkaloid biosynthesis